Porphyrin and chlorophyll metabolism in Lactobacillus taiwanensis
Subsystem of Lactobacillus taiwanensis strain 111o (Tjmoutinho/Lactobacillus), a genome-scale metabolic model of Lactobacillus taiwanensis. It holds 15 reactions and 2 genes.
The model file names no subsystems; reactions are grouped by the subsystem or pathway that their identifiers have in BiGG, VMH, KEGG or MetaCyc, so a group may be only a fragment of its pathway.

- ATP + L-Glutamate + tRNA-Glu => PPi + AMP + H+ + L-Glutamyl-tRNA-Glu in the cytosol. L-Glutamate:tRNA(Glu) ligase (AMP-forming) (EC 6.1.1.17, 6.1.1.24), encoded by 508451_._17_._peg_._1873.
- Nicotinate ribonucleotide + Dimethylbenzimidazole => H+ + Niacin + alpha-Ribazole 5'-phosphate in the cytosol. Nicotinate-nucleotide:dimethylbenzimidazole phospho-D-ribosyltransferase (EC 2.4.2.21), no gene assigned.
- H2O + alpha-Ribazole 5'-phosphate => Phosphate + alpha-Ribazole in the cytosol. alpha-ribazole 5-phosphate phosphatase (EC 3.1.3.73), no gene assigned.
- alpha-Ribazole + Adenosylcobinamide-GDP => H+ + GMP + Calomide in the cytosol. Adenosylcobalamin 5'-phosphate synthase (EC 2.7.8.26), no gene assigned.
- 2 H2O + 4 fe3 => O2 + 4 H+ + 4 Fe2+ in the cytosol. Fe(II):oxygen oxidoreductase (EC 1.16.3.1), no gene assigned.
- Protoporphyrin + Fe2+ <=> Heme + 2 H+ in the cytosol. protoheme ferro-lyase (protoporphyrin-forming) (EC 4.99.1.1), encoded by 508451_._17_._peg_._1109.
- Sirohydrochlorin + Fe2+ => 2 H+ + Siroheme in the cytosol. S-Adenosyl-L-methionine:uroporphyrin-III C-methyltransferase (EC 4.99.1.4), no gene assigned.
- ATP + H+ + Cobinamide => Triphosphate + Adenosyl cobinamide in the cytosol. ATP:cobinamide Cobeta-adenosyltransferase (EC 2.5.1.17), no gene assigned.
- ATP + Adenosyl cobinamide => ADP + H+ + Adenosyl cobinamide phosphate in the cytosol. Adenosyl cobinamide kinase (EC 2.7.1.156), no gene assigned.
- GTP + Adenosyl cobinamide phosphate => PPi + H+ + Adenosylcobinamide-GDP in the cytosol. Adenosyl cobinamide phosphate guanyltransferase (EC 2.7.7.62), no gene assigned.
- 6 H2O + 2 Protoporphyrin => 3 O2 + 2 ProtoporphyrinogenIX in the cytosol. Protoporphyrinogen-IX:oxygen oxidoreductase (EC 1.3.3.4), no gene assigned.
- 2 H2O + 2 CO2 + ProtoporphyrinogenIX => O2 + 2 H+ + CoproporphyrinogenIII in the cytosol. Coproporphyrinogen:oxygen oxidoreductase(decarboxylating) (EC 1.3.3.3), no gene assigned.
- 4 CO2 + CoproporphyrinogenIII => 4 H+ + UroporphyrinogenIII in the cytosol. Uroporphyrinogen-III carboxy-lyase (EC 4.1.1.37), no gene assigned.
- 2 S-Adenosyl-L-methionine + UroporphyrinogenIII => 2 S-Adenosyl-homocysteine + H+ + Precorrin 2 in the cytosol. S-Adenosyl-L-methionine:uroporphyrin-III C-methyltransferase (EC 2.1.1.107), no gene assigned.
- NAD + Precorrin 2 => NADH + 2 H+ + Sirohydrochlorin in the cytosol. S-Adenosyl-L-methionine:uroporphyrin-III C-methyltransferase (EC 1.3.1.76), no gene assigned.

Genes: 508451_._17_._peg_._1873, 508451_._17_._peg_._1109